Butanoate metabolism in Lacticaseibacillus paracasei subsp. paracasei Lpp221
Subsystem of Lactobacillus paracasei subsp. paracasei Lpp221 (Tjmoutinho/Lactobacillus), a genome-scale metabolic model of Lacticaseibacillus paracasei subsp. paracasei Lpp221. It holds 3 reactions and 3 genes.
The model file names no subsystems; reactions are grouped by the subsystem or pathway that their identifiers have in BiGG, VMH, KEGG or MetaCyc, so a group may be only a fragment of its pathway.

- ACTN ⇌ (S)-Acetoin in the cytosol. (R)-Acetoin racemase (EC 5.1.2.4), encoded by 1256209_._3_._peg_._237.
- NADH + H+ + Butanal ⇌ NAD + n-Butanol in the cytosol. rxn02527 (EC 1.1.1.-), encoded by 1256209_._3_._peg_._464.
- ATP + CoA + Acetoacetate → PPi + AMP + H+ + Acetoacetyl-CoA in the cytosol. Acetoacetate:CoA ligase (AMP-forming) (EC 6.2.1.16), encoded by 1256209_._3_._peg_._784.